One subsystem of Path2Models BMID000000142285, a genome-scale metabolic model of Sinorhizobium fredii USDA 257: 31 reactions and 77 genes.
The model assigns no subsystems; reactions are grouped by the KEGG pathway of their KEGG reaction, so a group may be only a fragment of its pathway. Arrows are two-way because the pipeline did not curate directions.

- D-fructofuranose 1,6-bisphosphate(4-) <-> D-glyceraldehyde 3-phosphate + glycerone phosphate in the intracellular. D-fructose-1,6-bisphosphate D-glyceraldehyde-3-phosphate-lyase (glycerone-phosphate-forming) (EC 4.1.2.13), encoded by USDA257_c10630 or USDA257_c31160 or USDA257_c52310.
- H(+) + ADP + glycerone phosphate <-> ATP + glycerone in the intracellular. ATP:glycerone phosphotransferase (EC 2.7.1.29), encoded by USDA257_c15770 or USDA257_c18780 or USDA257_c27550 or USDA257_c27560 or USDA257_c27610.
- H(+) + D-fructofuranose 1,6-bisphosphate(4-) + ADP <-> ATP + beta-D-fructofuranose 6-phosphate(2-) in the intracellular. ATP:D-fructose-6-phosphate 1-phosphotransferase (EC 2.7.1.11), encoded by USDA257_p01010 or USDA257_c31190.
- H2O + D-fructofuranose 1,6-bisphosphate(4-) <-> beta-D-fructofuranose 6-phosphate(2-) + phosphate in the intracellular. D-Fructose-1,6-bisphosphate 1-phosphohydrolase (EC 3.1.3.11), encoded by USDA257_c31190 or USDA257_p01010.
- 2-oxoglutarate + O-phospho-L-serine <-> 3-phospho-hydroxypyruvate + L-glutamate in the intracellular. 3-Phosphoserine:2-oxoglutarate aminotransferase (EC 2.6.1.52), encoded by USDA257_c51910.
- H(+) + NADH(2-) + 3-phospho-hydroxypyruvate <-> 3-phospho-D-glycerate + NAD(+) in the intracellular. 3-Phospho-D-glycerate:NAD+ 2-oxidoreductase (EC 1.1.1.95), encoded by USDA257_c12960 or USDA257_c17210 or USDA257_c51900.
- 3-phospho-D-glycerate <-> 2-phospho-D-glycerate in the intracellular. 2-Phospho-D-glycerate 2,3-phosphomutase (EC 5.4.2.1, 5.4.2.4), encoded by USDA257_c06140 or USDA257_c21130 or USDA257_c59890.
- H2O + phosphoenolpyruvate <-> 2-phospho-D-glycerate in the intracellular. 2-phospho-D-glycerate hydro-lyase (phosphoenolpyruvate-forming) (EC 4.2.1.11), encoded by USDA257_c34790.
- H(+) + NADH(2-) + oxaloacetate <-> NAD(+) + (S)-malate in the intracellular. (S)-malate:NAD+ oxidoreductase (EC 1.1.1.299, 1.1.1.37, 1.1.1.38), encoded by USDA257_c55800.
- CoA + ATP + (S)-malate <-> (S)-malyl-CoA + ADP + phosphate in the intracellular. (S)-Malate:CoA ligase (ADP-forming) (EC 6.2.1.9), encoded by USDA257_c22010 or USDA257_c22020.
- H(+) + NADH(2-) + 3-hydroxypyruvate <-> D-glycerate + NAD(+) in the intracellular. D-Glycerate:NAD+ 2-oxidoreductase (EC 1.1.1.26, 1.1.1.29, 1.1.1.79, 1.1.1.81), encoded by USDA257_c15080 or USDA257_c30050 or USDA257_c58080 or USDA257_c59790.
- formate + NAD(+) <-> NADH(2-) + CO(2) in the intracellular. Formate:NAD+ oxidoreductase (EC 1.2.1.2), encoded by USDA257_c55340 or USDA257_c55360 or USDA257_c55380 or USDA257_c55390.
- H(+) + CO(2) + reduced ferredoxin + acetyl-CoA(4-) <-> CoA + oxidized ferredoxin + pyruvate in the intracellular. pyruvate:ferredoxin 2-oxidoreductase (CoA-acetylating) (EC 1.2.7.-, 1.2.7.1), encoded by USDA257_c17940 or USDA257_c17950 or USDA257_c18040 or USDA257_c18050 or USDA257_c18140 or USDA257_c18150 or USDA257_c18160 or USDA257_c18880 or USDA257_c18890 or USDA257_c18900 or USDA257_c31420 or USDA257_c34810 or USDA257_c34820 or USDA257_c34830 or USDA257_c34860 or USDA257_c54080 or USDA257_c55720 or USDA257_p00270 or USDA257_p00280 or USDA257_p00290.
- H2O + pyruvate + ATP <-> 2 H(+) + AMP + phosphoenolpyruvate + phosphate in the intracellular. ATP:pyruvate,water phosphotransferase (EC 2.7.9.2), encoded by USDA257_c52570.
- H(+) + oxaloacetate + phosphate <-> CO(2) + H2O + phosphoenolpyruvate in the intracellular. phosphate:oxaloacetate carboxy-lyase (adding phosphate;phosphoenolpyruvate-forming) (EC 4.1.1.31), encoded by USDA257_c59080.
- formate + NADP(+) <-> CO(2) + NADPH in the intracellular. formate:NADP+ oxidoreductase (EC 1.2.1.2, 1.2.1.43), encoded by USDA257_c55340 or USDA257_c55360 or USDA257_c55380 or USDA257_c55390.
- H(+) + NADH(2-) + S-formylglutathionate(1-) <-> S-(hydroxymethyl)glutathione(1-) + NAD(+) in the intracellular. S-(hydroxymethyl)glutathione dehydrogenase (EC 1.-.-.-, 1.1.1.284), encoded by USDA257_c26150 or USDA257_c30920 or USDA257_c54280.
- formaldehyde + glutathione <-> S-(hydroxymethyl)glutathione(1-) in the intracellular. S-(hydroxymethyl)glutathione synthase (EC 4.4.1.22), encoded by USDA257_c31100 or USDA257_c54270.
- H(+) + NADH(2-) + formaldehyde <-> methanol + NAD(+) in the intracellular. methanol:NAD+ oxidoreductase (EC 1.1.1.244), encoded by USDA257_c09680 or USDA257_c30350.
- hydrogen peroxide + formaldehyde <-> methanol + dioxygen in the intracellular. Methanol:oxygen oxidereductase (EC 1.1.3.13), encoded by USDA257_c09680 or USDA257_c30350.
- 2 H(+) + 2 ferrocytochrome c + formaldehyde <-> methanol + 2 ferricytochrome c in the intracellular. methanol:ferricytochrome-c oxidoreductase (EC 1.1.2.7), encoded by USDA257_c09680 or USDA257_c30350.
- H2O + O-phospho-L-serine <-> L-serine + phosphate in the intracellular. O-phospho-L-serine phosphohydrolase (EC 3.1.3.2, 3.1.3.26, 3.1.3.3, 3.1.3.8), encoded by USDA257_c44380.
- L-serine + glyoxylate <-> glycine + 3-hydroxypyruvate in the intracellular. L-Serine:glyoxylate aminotransferase (EC 2.6.1.45), encoded by USDA257_c17720 or USDA257_c20700 or USDA257_c22040 or USDA257_c09310.
- (6R)-5,10-methylenetetrahydrofolate + H2O + glycine <-> L-serine + (6S)-5,6,7,8-tetrahydrofolate in the intracellular. 5,10-Methylenetetrahydrofolate:glycine hydroxymethyltransferase (EC 2.1.2.1), encoded by USDA257_c09310.
- H2O + glycine + 5,10-methylenetetrahydromethanopterin(3-) <-> L-serine + 5,6,7,8-tetrahydromethanopterin(3-) in the intracellular. 5,10-methylenetetrahydromethanopterin:glycine hydroxymethyltransferase (EC 2.1.2.-, 2.1.2.1), encoded by USDA257_c09310.
- H(+) + acetyl-CoA(4-) + 5,6,7,8-tetrahydromethanopterin(3-) <-> CoA + 5-methyl-5,6,7,8-tetrahydromethanopterin + carbon monoxide(1+) in the intracellular. carbon monoxide dehydrogenase/acetyl-CoA synthase (CODH/ACS) (EC 1.2.7.4, 1.2.99.2, 2.1.1.245, 2.3.1.-, 2.3.1.169), encoded by USDA257_c24870 or USDA257_c24880 or USDA257_c55140 or USDA257_c55160.
- CoA + acetyl phosphate(2-) <-> acetyl-CoA(4-) + phosphate in the intracellular. acetyl-CoA:phosphate acetyltransferase (EC 2.3.1.8), encoded by USDA257_c10530.
- diphosphate(3-) + AMP + acetyl-CoA(4-) <-> CoA + acetate + ATP in the intracellular. Acetate:CoA ligase (AMP-forming) (EC 6.2.1.1), encoded by USDA257_c50400 or USDA257_c58430 or USDA257_p00260.
- acetyl phosphate(2-) + ADP <-> acetate + ATP in the intracellular. ATP:acetate phosphotransferase (EC 2.7.2.1, 2.7.2.15), encoded by USDA257_c10540.
- H2O + S-formylglutathionate(1-) <-> H(+) + formate + glutathione in the intracellular. S-Formylglutathione hydrolase (EC 3.1.2.12), encoded by USDA257_c30930 or USDA257_c34250.
- methyl-CoM(1-) + dimethylaminium <-> trimethylamine + coenzyme M in the intracellular. Trimethylamine methyltransferase (EC 2.1.1.247, 2.1.1.250), encoded by USDA257_c05310 or USDA257_c42530 or USDA257_c45720.

Subsystem: Methane metabolism